One subsystem of AGORA2 Streptococcus mutans TCI 92, a genome-scale metabolic model of Streptococcus mutans TCI 92, version 2.01: 8 reactions and 13 genes.

1. D-Arabinonate hydro-lyase
   D-Arabinonate ⇌ 2-Dehydro-3-deoxy-D-xylonate + H2O  (cytosol)
   Genes: WP_002262036.1 or WP_002262804.1

2. L-arabinitol:NADP oxidoreductase, EC 1.1.1.21
   L-arabinitol + NADP+ ⇌ L-arabinose + H+ + NADPH  (cytosol)
   Genes: K5K_RS0103765

3. L-arabinose isomerase, EC 5.3.1.4
   L-arabinose ⇌ L-Ribulose  (cytosol)
   Genes: K5K_RS0108330 or WP_002262655.1

4. D ribose aldose ketose isomerase
   D-ribose ⇌ D-ribulose  (cytosol)
   Genes: K5K_RS0102410

5. ATP:D-galacturonate 1-phosphotransferase
   ATP + D-Galacturonate ⇌ ADP + D-Galacturonate 1-phosphate  (cytosol)
   Genes: WP_002262709.1

6. L-ribulose-5-phosphate 3-epimerase, EC 5.1.3.22, 5.-.-.-
   L-Ribulose 5-phosphate ⇌ L-Xylulose 5-phosphate  (cytosol)
   Genes: K5K_RS0108015 or I6L88_RS00900

7. L-ribulose-phosphate 4-epimerase, EC 5.1.3.4
   L-Ribulose 5-phosphate ⇌ D-xylulose 5-phosphate(2-)  (cytosol)
   Genes: K5K_RS0101190 or WP_002262722.1

8. xylose isomerase, EC 5.3.1.5
   aldehydo-D-xylose ⇌ D-xylulose  (cytosol)
   Genes: WP_002262911.1 or K5K_RS0101340

Genes: WP_002262036.1, WP_002262804.1, K5K_RS0103765, K5K_RS0108330, WP_002262655.1, K5K_RS0102410, WP_002262709.1, K5K_RS0108015, I6L88_RS00900, K5K_RS0101190, WP_002262722.1, WP_002262911.1, K5K_RS0101340

Subsystem: Pentose and glucuronate interconversions